Cyanoamino acid metabolism in Mycoplasma gallisepticum (strain F)
Subsystem of Path2Models BMID000000142114, a genome-scale metabolic model of Mycoplasma gallisepticum (strain F). It holds 3 reactions and 2 genes.
The model assigns no subsystems; reactions are grouped by the KEGG pathway of their KEGG reaction, so a group may be only a fragment of its pathway. Arrows are two-way because the pipeline did not curate directions.

reaction | equation | compartment | EC | gene rule | PMID
5,10-Methylenetetrahydrofolate:glycine hydroxymethyltransferase | (6R)-5,10-methylenetetrahydrofolate + H2O + glycine <=> L-serine + (6S)-5,6,7,8-tetrahydrofolate | intracellular | 2.1.2.1 | MGF_4004 | -
L-aspartate:ammonia ligase (AMP-forming) | H(+) + diphosphate(3-) + AMP + L-asparagine zwitterion <=> NH4(+) + ATP + L-aspartate(1-) | intracellular | 6.3.1.1, 6.3.5.4 | MGF_4871 | -
L-Asparagine amidohydrolase | NH4(+) + L-aspartate(1-) <=> L-asparagine zwitterion + H2O | intracellular | 3.5.1.1, 3.5.1.38, 3.5.5.4 | MGF_4871 | -

Genes: MGF_4004, MGF_4871